One subsystem of 568813.3 (emmamglass/PATHGENN), a genome-scale metabolic model of Streptococcus suis SC84: 4 reactions and 5 genes.
The model file names no subsystems; reactions are grouped by the subsystem or pathway that their identifiers have in BiGG, VMH, KEGG or MetaCyc, so a group may be only a fragment of its pathway.
The model names genes by KEGG entries, such as ssb:SSUBM407_0746. These are probably homologs, not this organism's own genes.

1. Isocitrate Dehydrogenase (Nadp+), EC 1.1.1.42
   NADP + Isocitrate -> NADPH + CO2 + 2-Oxoglutarate  (cytosol)
   Genes: ssb:SSUBM407_0746

2. Gamma-Glutamylcysteine Synthetase, EC 6.3.2.2
   ATP + L-Glutamate + L-Cysteine -> gamma-Glutamylcysteine + ADP + Phosphate + H+  (cytosol)
   Genes: ssb:SSUBM407_1829

3. Glutathione Reductase (Nadph), EC 1.6.4.2, 1.8.1.7
   Oxidized glutathione + NADPH + H+ <-> NADP + 2 GSH  (cytosol)
   Genes: llm:llmg_2331 or ssv:SSU98_0504

4. GLUTATHIONE PEROXIDASE 6, EC 1.11.1.9
   H2O2 + 2 GSH -> 2 H2O + Oxidized glutathione  (cytosol)
   Genes: ssb:SSUBM407_1221

Subsystem: Glutathione metabolism